One subsystem of AGORA2 Escherichia coli DEC11A, a genome-scale metabolic model of Escherichia coli DEC11A, version 2.01: 4 reactions and 9 genes.

reaction | equation | compartment | EC | gene rule | PMID
geranyl-diphosphate diphosphate-lyase [(3R)-linalool-forming] | Geranyl diphosphate + H2O <-> (3R)-Linalool + Diphosphate | cytosol | - | BE91_RS19520 or WP_000424181.1 | -
geranial:NAD+ oxidoreductase | H2O + NAD+ + trans-Citral <-> Geranic acid + 2 H+ + NADH | cytosol | - | BE91_RS05630 or WP_000799956.1 or WP_001289165.1 | -
3-hydroxy-5-methylhex-4-enoyl-CoA:NAD+ oxidoreductase | 3-Hydroxy-5-methylhex-4-enoyl-CoA + NAD+ <-> 5-Methyl-3-oxo-4-hexenoyl-CoA + H+ + NADH | cytosol | - | BE91_RS03540 or BE91_RS11760 | -
3-hydroxy-3-(4-methylpent-3-en-1-yl)glutaryl-CoA acetate-lyase | 3-Hydroxy-3-(4-methylpent-3-en-1-yl)glutaryl-CoA <-> 7-Methyl-3-oxo-6-octenoyl-CoA + Acetate | cytosol | - | BE91_RS06575 or WP_000224714.1 | -

Genes: BE91_RS19520, WP_000424181.1, BE91_RS05630, WP_000799956.1, WP_001289165.1, BE91_RS03540, BE91_RS11760, BE91_RS06575, WP_000224714.1

Subsystem: Geraniol degradation